SRR9222043.asm1 (Gibbons-Lab/2021_microbiome_course_data): Central Metabolism
Organism: an organism or community that the file does not name
3 reactions and 3 genes.
The model file names no subsystems; reactions are grouped by the subsystem or pathway that their identifiers have in BiGG, VMH, KEGG or MetaCyc, so a group may be only a fragment of its pathway.

- 3-Hydroxypropanal + H+ + NADH ⇌ 1,3-Propanediol + NAD+ in the cytosol. 1,3-propanediol dehydrogenase (EC 1.1.1.202), encoded by k141_3_15.
- 2 H+ [periplasm] + Menaquinone 8 [cytosol] + Succinate [cytosol] → Fumarate [cytosol] + 2 H+ [cytosol] + Menaquinol 8 [cytosol]. Fumarate reductase / succinate dehydrogenase (irreversible) (periplasmic, membrane potential dissipating), encoded by k141_12_6.
- ATP + Phosphate + Pyruvate → AMP + H+ + Phosphoenolpyruvate + Diphosphate in the cytosol. Pyruvate,phosphate dikinase. (EC 2.7.9.1), encoded by k141_194_6.